# Cardiolipin Biosynthesis CL(10:0/14:1(9Z)/20:1(11Z)/24:1(9Z)) (SMP0003892, PW004690)

Organism: Saccharomyces cerevisiae
Category: Metabolite Pathway / Metabolic

## Description
The biosynthesis of cardiolipin (CL) begins in the endoplasmic reticulum. Glycerone phosphate interacts with an NADPH resulting in the release of NADP and glycerol 3-phosphate. Glycerol 3-phosphate reacts with glycerol-3-phosphate O-acyltransferase resulting in the release of 1-acyl-sn-glycerol 3-phosphate (lysophosphatidic acid or LysoPA). The resulting compound reacts with an acyl-CoA via lysophosphatidate acyltransferase, resulting in the release of a phosphatidic acid (PA or 1,2-diacyl-sn-glycerol 3-phosphate). Phosphatidic acid is transported to the mitochondrial outer membrane. Once in, it gets transported into the mitochondrial inner membrane. The phosphatidic acid reacts with cytidine triphosphate through a phosphatidate cytidyltransferase resulting in the release of a CDP-diacylglycerol (CDP-DG). The resulting compound reacts with a glycerol 3-phosphate through a CDP-diacylglycerol-glycerol-3-phosphate 3-phosphatidyltransferase resulting in the release of cytidine monophosphate and phosphatidylglycerophosphate (PGP). PGP reacts with phosphatidylglycerophosphatase GEP4 resulting in the release of phosphatidylglycerol (PG). PG reacts with a CDP-DG through a cardiolipin synthase resulting in the release of CL and cytidine monophosphate. Cardiolipin remodelling begins with the removal of an acyl chain to form 1-monolysocardiolipin (1-MLCL) via the lipase Cld1p. This is followed by the enzyme Taz1p transferring an acyl chain from a phospholipid (e.g. phosphatidylcholine) to reform cardiolipin.

## Proteins
Glycerol-3-phosphate O-acyltransferase 2 (GPT2, P36148); Glycerol-3-phosphate O-acyltransferase 1 (SCT1, P32784); acyl-CoA:lyso-phospholipid acyltransferase (ALE1, Q08548); Probable 1-acyl-sn-glycerol-3-phosphate acyltransferase (SLC1, P33333); Lipase 4 (TGL4, P36165); Lysophosphatidic acid:oleoyl-CoA acyltransferase 1 (LOA1, Q06508); Lipase 5 (TGL5, Q12043); CDP-diacylglycerol--glycerol-3-phosphate 3-phosphatidyltransferase (PGS1, P25578); Phosphatidate cytidylyltransferase, mitochondrial (TAM41, P53230); Phosphatidylglycerophosphatase GEP4, mitochondrial (GEP4, P38812); Protein UPS1, mitochondrial (UPS1, Q05776); Mitochondrial distribution and morphology protein 34 (MDM34, P53083); Phosphatidate cytidylyltransferase (CDS1, P38221); Mitochondrial distribution and morphology protein 35 (MDM35, O60200); Maintenance of mitochondrial morphology protein 1 (MMM1, P41800); Mitochondrial distribution and morphology protein 10 (MDM10, P18409); Mitochondrial distribution and morphology protein 12 (MDM12, Q92328); Cardiolipin synthase (CMP-forming) (CRD1, Q07560); lipase Cldp1 (CENPK1137D_3078, N1P9W4); transacylase Taz1p (CENPK1137D_1833, N1NWI7)

## Metabolites
(2E)-Hexadecenoyl-CoA; 1-MLCL(0:0/16:0/16:0/16:0); 1-palmitoylglycerol 3-phosphate; 2-MLCL(10:0/14:1(9Z)/20:1(11Z)/0:0); CDP-DG(10:0/14:1(9Z)); CDP-DG(20:1(11Z)/24:1(9Z)); CL(10:0/14:1(9Z)/20:1(11Z)/24:1(9Z)); Coenzyme A; Cytidine monophosphate; Cytidine triphosphate; Glycerol 3-phosphate; Glycerone phosphate; Hydrogen Ion; NADP; NADPH; PA(10:0/14:1(9Z)); PG(16:0/16:0); PGP(16:0/16:0); Palmityl-CoA; Phosphate; Pyrophosphate; Water

## Reactions and transport
1. Hydrogen Ion + Glycerone phosphate + NADPH => NADP + Glycerol 3-phosphate
2. (2E)-Hexadecenoyl-CoA + Glycerol 3-phosphate => Coenzyme A + 1-palmitoylglycerol 3-phosphate; catalysed by Glycerol-3-phosphate O-acyltransferase (GPT2, SCT1)
3. Palmityl-CoA + 1-palmitoylglycerol 3-phosphate => Coenzyme A + PA(10:0/14:1(9Z)); catalysed by oleoyl-CoA: lysophosphatidate acyltransferase (LOA1, ALE1, TGL4, SLC1, TGL5)
4. Transport: PA(10:0/14:1(9Z)) [Endoplasmic Reticulum] => PA(10:0/14:1(9Z)) [Mitochondrial Outer Membrane]; transporter: ERMES COMPLEX (MMM1, MDM12, MDM10, MDM34)
5. Transport: PA(10:0/14:1(9Z)) [Mitochondrial Outer Membrane] => PA(10:0/14:1(9Z)) [Inner Membrane]; transporter: Ups1/Mdm35p heterodimer (UPS1, MDM35)
6. Cytidine triphosphate + PA(10:0/14:1(9Z)) + Hydrogen Ion => CDP-DG(10:0/14:1(9Z)) + Pyrophosphate; catalysed by Phosphatidate cytidylyltransferase (CDS1, TAM41); EC 2.7.7.41
7. CDP-DG(10:0/14:1(9Z)) + Glycerol 3-phosphate => Cytidine monophosphate + PGP(16:0/16:0) + Hydrogen Ion; catalysed by CDP-diacylglycerol--glycerol-3-phosphate 3-phosphatidyltransferase (PGS1); EC 2.7.8.5
8. Water + PGP(16:0/16:0) => PG(16:0/16:0) + Phosphate; catalysed by Phosphatidylglycerophosphatase GEP4, mitochondrial (GEP4); EC 3.1.3.27
9. PG(16:0/16:0) + CDP-DG(20:1(11Z)/24:1(9Z)) => Cytidine monophosphate + Hydrogen Ion + CL(10:0/14:1(9Z)/20:1(11Z)/24:1(9Z)); catalysed by Cardiolipin synthase (CMP-forming) (CRD1); EC 2.7.8.41
10. CL(10:0/14:1(9Z)/20:1(11Z)/24:1(9Z)) => CL(10:0/14:1(9Z)/20:1(11Z)/24:1(9Z)) (the change is not specified)
11. CL(10:0/14:1(9Z)/20:1(11Z)/24:1(9Z)) => 1-MLCL(0:0/16:0/16:0/16:0); catalysed by lipase Cldp1 (CENPK1137D_3078)
12. 1-MLCL(0:0/16:0/16:0/16:0) => 2-MLCL(10:0/14:1(9Z)/20:1(11Z)/0:0)
13. 2-MLCL(10:0/14:1(9Z)/20:1(11Z)/0:0) => 2-MLCL(10:0/14:1(9Z)/20:1(11Z)/0:0) (the change is not specified)
14. 2-MLCL(10:0/14:1(9Z)/20:1(11Z)/0:0) => CL(10:0/14:1(9Z)/20:1(11Z)/24:1(9Z)); catalysed by transacylase Taz1p (CENPK1137D_1833)

## References
PMID 8196651, PMID 7961476, PMID 15210723, PMID 7476212, PMID 8789261, PMID 9169874, PMID 11544256, PMID 8196765, PMID 24374639, PMID 7608137, PMID 1332308, PMID 8972579, PMID 8203164